pyruvate decarboxylation to acetyl CoA in an organism or community that the file does not name
Subsystem of PJ (cumbof/muODE), a genome-scale metabolic model of an organism or community that the file does not name. It holds 9 reactions and 6 genes.

1. pyruvate:thiamin diphosphate acetaldehydetransferase (decarboxylating) (rxn00011_c0), EC 2.2.1.6
   H+ + Pyruvate + TPP => CO2 + 2-Hydroxyethyl-ThPP  (cytosol)
   Genes: CP102285_1_2560

2. pyruvate:NAD+ 2-oxidoreductase (CoA-acetylating) (rxn00154_c0), EC 1.8.1.4
   Pyruvate + NAD + CoA => CO2 + NADH + Acetyl-CoA  (cytosol)
   Genes: CP102285_1_1448 or CP102285_1_1450 or CP102285_1_3185

3. acetyl-CoA:enzyme N6-(dihydrolipoyl)lysine S-acetyltransferase (rxn01871_c0), EC 2.3.1.12
   Acetyl-CoA + Dihydrolipoamide <=> CoA + S-Acetyldihydrolipoamide  (cytosol)
   Genes: CP102285_1_1450

4. glycine synthase (rxn00908_c0), EC 1.4.4.2
   NAD + Glycine + Tetrahydrofolate => CO2 + NADH + NH3 + 5-10-Methylenetetrahydrofolate  (cytosol)
   Genes: CP102285_1_2090

5. Dihydrolipoamide:NAD+ oxidoreductase (rxn01241_c0), EC 1.8.1.4
   NAD + Dihydrolipoamide <=> H+ + NADH + Lipoamide  (cytosol)
   Genes: CP102285_1_1448 or CP102285_1_3185 or CP102285_1_849

6. 2-oxoadipate dehydrogenase complex (rxn01418_c0), EC 1.8.1.4
   H+ + NAD + CoA + 2-Oxoadipate => CO2 + NADH + Glutaryl-CoA  (cytosol)
   Genes: CP102285_1_1448 or CP102285_1_1450 or CP102285_1_3185 or CP102285_1_849

7. dihydrolipoylprotein:NAD+ oxidoreductase (rxn06493_c0), EC 1.8.1.4
   NAD + Dihydrolipolprotein <=> H+ + NADH + Lipoylprotein  (cytosol)
   Genes: CP102285_1_1448 or CP102285_1_3185 or CP102285_1_849

8. 2-Oxoglutarate dehydrogenase complex (rxn08094_c0), EC 1.8.1.4
   NAD + 2-Oxoglutarate + CoA => CO2 + NADH + Succinyl-CoA  (cytosol)
   Genes: CP102285_1_1448 or CP102285_1_1450 or CP102285_1_3185 or CP102285_1_849

9. enzyme N6-(dihydrolipoyl)lysine:NAD+ oxidoreductase (rxn15694_c0), EC 1.8.1.4
   NAD + Dihydrolipoamide-E <=> H+ + NADH + Enzyme N6-(lipoyl)lysine  (cytosol)
   Genes: CP102285_1_1448 or CP102285_1_3185 or CP102285_1_849